# Cardiolipin Biosynthesis CL(a-15:0/i-18:0/i-21:0/a-25:0) (SMP0461462)

Organism: Homo sapiens
Category: Metabolite Pathway / Metabolic

## Reactions among these elements
1. Dihydroxyacetone phosphate + NADH => Glycerol 3-phosphate + NAD; catalysed by Glycerol-3-phosphate dehydrogenase [NAD(+)], cytoplasmic (GPD1)

## Proteins
Glycerol-3-phosphate dehydrogenase [NAD(+)], cytoplasmic (GPD1, P21695); 1-Acyl-sn-glycerol-3-phosphate acyltransferase epsilon (AGPAT5, Q9NUQ2); Phosphatidate cytidylyltransferase 2 (CDS2, O95674); CDP-diacylglycerol--glycerol-3-phosphate 3-phosphatidyltransferase, mitochondrial (PGS1, Q32NB8); Phosphatidylglycerophosphatase and protein-tyrosine phosphatase 1 (PTPMT1, Q8WUK0); Cardiolipin synthase (CRLS1, Q9UJA2); Glycerol-3-phosphate acyltransferase

## Genes in the diagram
GPAM

## Metabolites
Anteisopentadecanoyl-CoA; CDP-DG(a-15:0/i-18:0); CDP-DG(i-21:0/a-25:0); Coenzyme A; Cytidine monophosphate; Cytidine triphosphate; Dihydroxyacetone phosphate; Glycerol 3-phosphate; Hydrogen Ion; Isooctadecanoyl-CoA; NAD; NADH; PG(16:0/16:0); Phosphate; Pyrophosphate; Water

## Description
Cardiolipin (CL) is an important component of the inner mitochondrial membrane where it constitutes about 20% of the total lipid composition. It is essential for the optimal function of numerous enzymes that are involved in mitochondrial energy metabolism (Wikipedia). Cardiolipin biosynthesis occurs mainly in the mitochondria, but there also exists an alternative synthesis route for CDP-diacylglycerol that takes place in the endoplasmic reticulum. This second route may supplement this pathway. All membrane-localized enzymes are coloured dark green in the image. First, dihydroxyacetone phosphate (or glycerone phosphate) from glycolysis is used by the cytosolic enzyme glycerol-3-phosphate dehydrogenase [NAD(+)] to synthesize sn-glycerol 3-phosphate. Second, the mitochondrial outer membrane enzyme glycerol-3-phosphate acyltransferase esterifies an acyl-group to the sn-1 position of sn-glycerol 3-phosphate to form 1-acyl-sn-glycerol 3-phosphate (lysophosphatidic acid or LPA). Third, the enzyme 1-acyl-sn-glycerol-3-phosphate acyltransferase converts LPA into phosphatidic acid (PA or 1,2-diacyl-sn-glycerol 3-phosphate) by esterifying an acyl-group to the sn-2 position of the glycerol backbone. PA is then transferred to the inner mitochondrial membrane to continue cardiolipin synthesis. Fourth, magnesium-dependent phosphatidate cytidylyltransferase catalyzes the conversion of PA into CDP-diacylglycerol. Fifth, CDP-diacylglycerol--glycerol-3-phosphate 3-phosphatidyltransferase synthesizes phosphatidylglycerophosphate (PGP). Sixth, phosphatidylglycerophosphatase and protein-tyrosine phosphatase dephosphorylates PGP to form phosphatidylglycerol (PG). Last, cardiolipin synthase catalyzes the synthesis of cardiolipin by transferring a phosphatidyl group from a second CDP-diacylglycerol to PG. It requires a divalent metal cation cofactor.

## References
PMID 16678169, PMID 21173190, PMID 22409430, PMID 24549054, PMID 7772607, PMID 14702039, PMID 17974005